Pathway: Metabolic pathways - Acetobacter pasteurianus IFO 3283-01-42C (part 1 of 7)
KEGG pathway apw01100
Organism: Acetobacter pasteurianus IFO 3283-01-42C (Prokaryotes > Bacteria > Alphaproteobacteria > Acetobacter)
Projected from a reference pathway through KEGG orthologs, so not all of it need apply to this organism.
Class: Pathway map

Fatty acid biosynthesis, elongation (module M00083, complete in this genome):
(1) Acetyl-[acyl-carrier protein] + Malonyl-[acyl-carrier protein] <=> Acetoacetyl-[acp]. Acetyl-[acyl-carrier protein] + Malonyl-[acyl-carrier protein] <=> Acetoacetyl-[acp] + CO2 + Acyl-carrier protein (R04355, EC 2.3.1.179). Catalysed by 3-oxoacyl-[acyl-carrier-protein] synthase II: APA42C_11730.
(2) Acetoacetyl-[acp] <=> (3R)-3-Hydroxybutanoyl-[acyl-carrier protein]. (3R)-3-Hydroxybutanoyl-[acyl-carrier protein] + NADP+ <=> Acetoacetyl-[acp] + NADPH + H+ (R04533, EC 1.1.1.100). Catalysed by 3-oxoacyl-[acyl-carrier protein] reductase: APA42C_03300, APA42C_05720, APA42C_11750, APA42C_22030.
(3) (3R)-3-Hydroxybutanoyl-[acyl-carrier protein] <=> But-2-enoyl-[acyl-carrier protein]. (3R)-3-Hydroxybutanoyl-[acyl-carrier protein] <=> But-2-enoyl-[acyl-carrier protein] + H2O (R04428, EC 4.2.1.59). Catalysed by 3-hydroxyacyl-[acyl-carrier-protein] dehydratase: fabZ (APA42C_06590).
(4) But-2-enoyl-[acyl-carrier protein] <=> Butyryl-[acp]. Butyryl-[acp] + NAD+ <=> But-2-enoyl-[acyl-carrier protein] + NADH + H+ (R04429, EC 1.3.1.9). Catalysed by enoyl-[acyl-carrier protein] reductase I: APA42C_11520; enoyl-[acyl-carrier protein] reductase II: APA42C_11280. Alternatively: Butyryl-[acp] + NADP+ <=> But-2-enoyl-[acyl-carrier protein] + NADPH + H+ (R04430, EC 1.3.1.10). Catalysed by enoyl-[acyl-carrier protein] reductase I: APA42C_11520.
(5) Butyryl-[acp] + Malonyl-[acyl-carrier protein] <=> 3-Oxohexanoyl-[acp]. Butyryl-[acp] + Malonyl-[acyl-carrier protein] <=> 3-Oxohexanoyl-[acp] + CO2 + Acyl-carrier protein (R04952, EC 2.3.1.179). Catalysed by 3-oxoacyl-[acyl-carrier-protein] synthase II: APA42C_11730.
(6) 3-Oxohexanoyl-[acp] <=> (3R)-3-Hydroxyhexanoyl-[acyl-carrier protein]. (3R)-3-Hydroxyhexanoyl-[acyl-carrier protein] + NADP+ <=> 3-Oxohexanoyl-[acp] + NADPH + H+ (R04953, EC 1.1.1.100). Catalysed by 3-oxoacyl-[acyl-carrier protein] reductase: APA42C_03300, APA42C_05720, APA42C_11750, APA42C_22030.
(7) (3R)-3-Hydroxyhexanoyl-[acyl-carrier protein] <=> trans-Hex-2-enoyl-[acp]. (3R)-3-Hydroxyhexanoyl-[acyl-carrier protein] <=> trans-Hex-2-enoyl-[acp] + H2O (R04954, EC 4.2.1.59). Catalysed by 3-hydroxyacyl-[acyl-carrier-protein] dehydratase: fabZ.
(8) trans-Hex-2-enoyl-[acp] <=> Hexanoyl-[acp]. Hexanoyl-[acp] + NAD+ <=> trans-Hex-2-enoyl-[acp] + NADH + H+ (R04955, EC 1.3.1.9). Catalysed by enoyl-[acyl-carrier protein] reductase I: APA42C_11520; enoyl-[acyl-carrier protein] reductase II: APA42C_11280. Alternatively: Hexanoyl-[acp] + NADP+ <=> trans-Hex-2-enoyl-[acp] + NADPH + H+ (R04956, EC 1.3.1.10). Catalysed by enoyl-[acyl-carrier protein] reductase I: APA42C_11520.
(9) Hexanoyl-[acp] + Malonyl-[acyl-carrier protein] <=> 3-Oxooctanoyl-[acp]. Hexanoyl-[acp] + Malonyl-[acyl-carrier protein] <=> 3-Oxooctanoyl-[acp] + CO2 + Acyl-carrier protein (R04957, EC 2.3.1.179). Catalysed by 3-oxoacyl-[acyl-carrier-protein] synthase II: APA42C_11730.
(10) 3-Oxooctanoyl-[acp] <=> (3R)-3-Hydroxyoctanoyl-[acyl-carrier protein]. (3R)-3-Hydroxyoctanoyl-[acyl-carrier protein] + NADP+ <=> 3-Oxooctanoyl-[acp] + NADPH + H+ (R04536, EC 1.1.1.100). Catalysed by 3-oxoacyl-[acyl-carrier protein] reductase: APA42C_03300, APA42C_05720, APA42C_11750, APA42C_22030.
(11) (3R)-3-Hydroxyoctanoyl-[acyl-carrier protein] <=> trans-Oct-2-enoyl-[acp]. (3R)-3-Hydroxyoctanoyl-[acyl-carrier protein] <=> trans-Oct-2-enoyl-[acp] + H2O (R04537, EC 4.2.1.59). Catalysed by 3-hydroxyacyl-[acyl-carrier-protein] dehydratase: fabZ.
(12) trans-Oct-2-enoyl-[acp] <=> Octanoyl-[acp]. Octanoyl-[acp] + NAD+ <=> trans-Oct-2-enoyl-[acp] + NADH + H+ (R04958, EC 1.3.1.9). Catalysed by enoyl-[acyl-carrier protein] reductase I: APA42C_11520; enoyl-[acyl-carrier protein] reductase II: APA42C_11280. Alternatively: Octanoyl-[acp] + NADP+ <=> trans-Oct-2-enoyl-[acp] + NADPH + H+ (R04959, EC 1.3.1.10). Catalysed by enoyl-[acyl-carrier protein] reductase I: APA42C_11520.
(13) Octanoyl-[acp] + Malonyl-[acyl-carrier protein] <=> 3-Oxodecanoyl-[acp]. Octanoyl-[acp] + Malonyl-[acyl-carrier protein] <=> 3-Oxodecanoyl-[acp] + CO2 + Acyl-carrier protein (R04960, EC 2.3.1.179). Catalysed by 3-oxoacyl-[acyl-carrier-protein] synthase II: APA42C_11730.
(14) 3-Oxodecanoyl-[acp] <=> (3R)-3-Hydroxydecanoyl-[acyl-carrier protein]. (3R)-3-Hydroxydecanoyl-[acyl-carrier protein] + NADP+ <=> 3-Oxodecanoyl-[acp] + NADPH (R04534, EC 1.1.1.100). Catalysed by 3-oxoacyl-[acyl-carrier protein] reductase: APA42C_03300, APA42C_05720, APA42C_11750, APA42C_22030.
(15) (3R)-3-Hydroxydecanoyl-[acyl-carrier protein] <=> trans-Dec-2-enoyl-[acp]. (3R)-3-Hydroxydecanoyl-[acyl-carrier protein] <=> trans-Dec-2-enoyl-[acp] + H2O (R04535, EC 4.2.1.59). Catalysed by 3-hydroxyacyl-[acyl-carrier-protein] dehydratase: fabZ.
(16) trans-Dec-2-enoyl-[acp] <=> Decanoyl-[acp]. Decanoyl-[acp] + NAD+ <=> trans-Dec-2-enoyl-[acp] + NADH + H+ (R04961, EC 1.3.1.9). Catalysed by enoyl-[acyl-carrier protein] reductase I: APA42C_11520; enoyl-[acyl-carrier protein] reductase II: APA42C_11280. Alternatively: Decanoyl-[acp] + NADP+ <=> trans-Dec-2-enoyl-[acp] + NADPH + H+ (R04962, EC 1.3.1.10). Catalysed by enoyl-[acyl-carrier protein] reductase I: APA42C_11520.
(17) Decanoyl-[acp] + Malonyl-[acyl-carrier protein] <=> 3-Oxododecanoyl-[acp]. Decanoyl-[acp] + Malonyl-[acyl-carrier protein] <=> 3-Oxododecanoyl-[acp] + CO2 + Acyl-carrier protein (R04963, EC 2.3.1.179). Catalysed by 3-oxoacyl-[acyl-carrier-protein] synthase II: APA42C_11730.
(18) 3-Oxododecanoyl-[acp] <=> (3R)-3-Hydroxydodecanoyl-[acyl-carrier protein]. (3R)-3-Hydroxydodecanoyl-[acyl-carrier protein] + NADP+ <=> 3-Oxododecanoyl-[acp] + NADPH + H+ (R04964, EC 1.1.1.100). Catalysed by 3-oxoacyl-[acyl-carrier protein] reductase: APA42C_03300, APA42C_05720, APA42C_11750, APA42C_22030.
(19) (3R)-3-Hydroxydodecanoyl-[acyl-carrier protein] <=> trans-Dodec-2-enoyl-[acp]. (3R)-3-Hydroxydodecanoyl-[acyl-carrier protein] <=> trans-Dodec-2-enoyl-[acp] + H2O (R04965, EC 4.2.1.59). Catalysed by 3-hydroxyacyl-[acyl-carrier-protein] dehydratase: fabZ.
(20) trans-Dodec-2-enoyl-[acp] <=> Dodecanoyl-[acyl-carrier protein]. Dodecanoyl-[acyl-carrier protein] + NAD+ <=> trans-Dodec-2-enoyl-[acp] + NADH + H+ (R04724, EC 1.3.1.9). Catalysed by enoyl-[acyl-carrier protein] reductase I: APA42C_11520; enoyl-[acyl-carrier protein] reductase II: APA42C_11280. Alternatively: Dodecanoyl-[acyl-carrier protein] + NADP+ <=> trans-Dodec-2-enoyl-[acp] + NADPH + H+ (R04725, EC 1.3.1.10). Catalysed by enoyl-[acyl-carrier protein] reductase I: APA42C_11520.
(21) Dodecanoyl-[acyl-carrier protein] + Malonyl-[acyl-carrier protein] <=> 3-Oxotetradecanoyl-[acp]. Dodecanoyl-[acyl-carrier protein] + Malonyl-[acyl-carrier protein] <=> 3-Oxotetradecanoyl-[acp] + CO2 + Acyl-carrier protein (R04726, EC 2.3.1.179). Catalysed by 3-oxoacyl-[acyl-carrier-protein] synthase II: APA42C_11730.
(22) 3-Oxotetradecanoyl-[acp] <=> (3R)-3-Hydroxytetradecanoyl-[acyl-carrier protein]. (3R)-3-Hydroxytetradecanoyl-[acyl-carrier protein] + NADP+ <=> 3-Oxotetradecanoyl-[acp] + NADPH + H+ (R04566, EC 1.1.1.100). Catalysed by 3-oxoacyl-[acyl-carrier protein] reductase: APA42C_03300, APA42C_05720, APA42C_11750, APA42C_22030.
(23) (3R)-3-Hydroxytetradecanoyl-[acyl-carrier protein] <=> trans-Tetradec-2-enoyl-[acp]. (3R)-3-Hydroxytetradecanoyl-[acyl-carrier protein] <=> trans-Tetradec-2-enoyl-[acp] + H2O (R04568, EC 4.2.1.59). Catalysed by 3-hydroxyacyl-[acyl-carrier-protein] dehydratase: fabZ.
(24) trans-Tetradec-2-enoyl-[acp] <=> Tetradecanoyl-[acp]. Tetradecanoyl-[acp] + NAD+ <=> trans-Tetradec-2-enoyl-[acp] + NADH + H+ (R04966, EC 1.3.1.9). Catalysed by enoyl-[acyl-carrier protein] reductase I: APA42C_11520; enoyl-[acyl-carrier protein] reductase II: APA42C_11280. Alternatively: Tetradecanoyl-[acp] + NADP+ <=> trans-Tetradec-2-enoyl-[acp] + NADPH + H+ (R04967, EC 1.3.1.10). Catalysed by enoyl-[acyl-carrier protein] reductase I: APA42C_11520.
(25) Tetradecanoyl-[acp] + Malonyl-[acyl-carrier protein] <=> 3-Oxohexadecanoyl-[acp]. Tetradecanoyl-[acp] + Malonyl-[acyl-carrier protein] <=> 3-Oxohexadecanoyl-[acp] + CO2 + Acyl-carrier protein (R04968, EC 2.3.1.179). Catalysed by 3-oxoacyl-[acyl-carrier-protein] synthase II: APA42C_11730.
(26) 3-Oxohexadecanoyl-[acp] <=> (3R)-3-Hydroxypalmitoyl-[acyl-carrier protein]. (3R)-3-Hydroxypalmitoyl-[acyl-carrier protein] + NADP+ <=> 3-Oxohexadecanoyl-[acp] + NADPH + H+ (R04543, EC 1.1.1.100). Catalysed by 3-oxoacyl-[acyl-carrier protein] reductase: APA42C_03300, APA42C_05720, APA42C_11750, APA42C_22030.
(27) (3R)-3-Hydroxypalmitoyl-[acyl-carrier protein] <=> trans-Hexadec-2-enoyl-[acp]. (3R)-3-Hydroxypalmitoyl-[acyl-carrier protein] <=> trans-Hexadec-2-enoyl-[acp] + H2O (R04544, EC 4.2.1.59). Catalysed by 3-hydroxyacyl-[acyl-carrier-protein] dehydratase: fabZ.
(28) trans-Hexadec-2-enoyl-[acp] <=> Hexadecanoyl-[acp]. Hexadecanoyl-[acp] + NAD+ <=> trans-Hexadec-2-enoyl-[acp] + NADH + H+ (R04969, EC 1.3.1.9). Catalysed by enoyl-[acyl-carrier protein] reductase I: APA42C_11520; enoyl-[acyl-carrier protein] reductase II: APA42C_11280. Alternatively: Hexadecanoyl-[acp] + NADP+ <=> trans-Hexadec-2-enoyl-[acp] + NADPH + H+ (R04970, EC 1.3.1.10). Catalysed by enoyl-[acyl-carrier protein] reductase I: APA42C_11520.

Citrate cycle (TCA cycle, Krebs cycle) (module M00009, complete in this genome):
(1) Acetyl-CoA + Oxaloacetate <=> Citrate. Citrate + CoA <=> Acetyl-CoA + H2O + Oxaloacetate (R00351, EC 2.3.3.1, 2.3.3.5). Catalysed by citrate synthase: APA42C_10670; 2-methylcitrate synthase: APA42C_03600.
(2) Citrate <=> Isocitrate. Citrate <=> cis-Aconitate + H2O (R01325, EC 4.2.1.3). Catalysed by aconitate hydratase A / 2-methylisocitrate dehydratase: APA42C_25120. Then: Isocitrate <=> cis-Aconitate + H2O (R01900, EC 4.2.1.3). Catalysed by aconitate hydratase A / 2-methylisocitrate dehydratase: APA42C_25120. Alternatively: Citrate <=> Isocitrate (R01324, EC 4.2.1.3). Catalysed by aconitate hydratase A / 2-methylisocitrate dehydratase: APA42C_25120.
(3) Isocitrate <=> 2-Oxoglutarate. Isocitrate + NADP+ <=> Oxalosuccinate + NADPH + H+ (R01899, EC 1.1.1.42). Catalysed by isocitrate dehydrogenase: APA42C_06250. Then: Oxalosuccinate <=> 2-Oxoglutarate + CO2 (R00268, EC 1.1.1.42). Catalysed by isocitrate dehydrogenase: APA42C_06250. Alternatively: Isocitrate + NADP+ <=> 2-Oxoglutarate + CO2 + NADPH + H+ (R00267, EC 1.1.1.42). Catalysed by isocitrate dehydrogenase: APA42C_06250. Alternatively: Isocitrate + NAD+ <=> 2-Oxoglutarate + CO2 + NADH + H+ (R00709, EC 1.1.1.41). Catalysed by isocitrate dehydrogenase (NAD+): APA42C_10420.
(4) 2-Oxoglutarate + Enzyme N6-(lipoyl)lysine => [Dihydrolipoyllysine-residue succinyltransferase] S-succinyldihydrolipoyllysine. 2-Oxoglutarate + Thiamin diphosphate <=> 3-Carboxy-1-hydroxypropyl-ThPP + CO2 (R00621, EC 1.2.4.2). Catalysed by 2-oxoglutarate dehydrogenase E1 component: APA42C_07660. Then: 3-Carboxy-1-hydroxypropyl-ThPP + Enzyme N6-(lipoyl)lysine <=> [Dihydrolipoyllysine-residue succinyltransferase] S-succinyldihydrolipoyllysine + Thiamin diphosphate (R03316, EC 1.2.4.2). Catalysed by 2-oxoglutarate dehydrogenase E1 component: APA42C_07660. Alternatively: 2-Oxoglutarate + Enzyme N6-(lipoyl)lysine <=> [Dihydrolipoyllysine-residue succinyltransferase] S-succinyldihydrolipoyllysine + CO2 (R01700, EC 1.2.4.2). Catalysed by 2-oxoglutarate dehydrogenase E1 component: APA42C_07660.
(5) [Dihydrolipoyllysine-residue succinyltransferase] S-succinyldihydrolipoyllysine => Succinyl-CoA + Enzyme N6-(dihydrolipoyl)lysine. Succinyl-CoA + Enzyme N6-(dihydrolipoyl)lysine <=> CoA + [Dihydrolipoyllysine-residue succinyltransferase] S-succinyldihydrolipoyllysine (R02570, EC 2.3.1.61). Catalysed by 2-oxoglutarate dehydrogenase E2 component (dihydrolipoamide succinyltransferase): APA42C_07670.
(6) Enzyme N6-(dihydrolipoyl)lysine <=> Enzyme N6-(lipoyl)lysine. Enzyme N6-(dihydrolipoyl)lysine + NAD+ <=> Enzyme N6-(lipoyl)lysine + NADH + H+ (R07618, EC 1.8.1.4). Catalysed by dihydrolipoyl dehydrogenase: APA42C_07680, APA42C_12150.
(7) Succinyl-CoA <=> Succinate. Succinyl-CoA + Acetate <=> Acetyl-CoA + Succinate (R10343, EC 2.8.3.18). Catalysed by succinyl-CoA:acetate CoA-transferase: APA42C_10710.
(8) Succinate <=> Fumarate. Quinone + Succinate <=> Hydroquinone + Fumarate (R02164, EC 1.3.5.1). Catalysed by succinate dehydrogenase flavoprotein subunit: APA42C_00330; succinate dehydrogenase iron-sulfur subunit: APA42C_00340; succinate dehydrogenase cytochrome b subunit: APA42C_00310; succinate dehydrogenase membrane anchor subunit: APA42C_00320.
(9) Fumarate <=> (S)-Malate. (S)-Malate <=> Fumarate + H2O (R01082, EC 4.2.1.2). Catalysed by fumarate hydratase, class I: APA42C_24940; fumarate hydratase, class II: APA42C_14580.
(10) (S)-Malate <=> Oxaloacetate. (S)-Malate + Quinone <=> Oxaloacetate + Hydroquinone (R00361, EC 1.1.5.4). Catalysed by malate dehydrogenase (quinone): APA42C_11550.

Pentose phosphate pathway (Pentose phosphate cycle) (module M00004, complete in this genome):
(1) beta-D-Glucose 6-phosphate <=> D-Glucono-1,5-lactone 6-phosphate. beta-D-Glucose 6-phosphate + NADP+ <=> D-Glucono-1,5-lactone 6-phosphate + NADPH + H+ (R02736, EC 1.1.1.363, 1.1.1.49). Catalysed by glucose-6-phosphate 1-dehydrogenase: APA42C_18870. Alternatively: beta-D-Glucose 6-phosphate + NAD+ <=> D-Glucono-1,5-lactone 6-phosphate + NADH + H+ (R10907, EC 1.1.1.363). Catalysed by glucose-6-phosphate 1-dehydrogenase: APA42C_18870.
(2) D-Glucono-1,5-lactone 6-phosphate <=> 6-Phospho-D-gluconate. D-Glucono-1,5-lactone 6-phosphate + H2O <=> 6-Phospho-D-gluconate (R02035, EC 3.1.1.31). Catalysed by 6-phosphogluconolactonase: APA42C_23150; 6-phosphogluconolactonase: APA42C_11250.
(3) 6-Phospho-D-gluconate <=> D-Ribulose 5-phosphate. 6-Phospho-D-gluconate + NADP+ <=> D-Ribulose 5-phosphate + CO2 + NADPH + H+ (R01528, EC 1.1.1.44). Catalysed by 6-phosphogluconate dehydrogenase: APA42C_23130. Alternatively: 6-Phospho-D-gluconate + NAD+ <=> D-Ribulose 5-phosphate + CO2 + NADH + H+ (R10221, EC 1.1.1.343). Catalysed by 6-phosphogluconate dehydrogenase: APA42C_23130.
(4) D-Ribulose 5-phosphate <=> D-Xylulose 5-phosphate (R01529, EC 5.1.3.1). Catalysed by ribulose-phosphate 3-epimerase: APA42C_08750.
(5) From the product of step 3: D-Ribulose 5-phosphate <=> D-Ribose 5-phosphate. D-Ribose 5-phosphate <=> D-Ribulose 5-phosphate (R01056, EC 5.3.1.6). Catalysed by ribose 5-phosphate isomerase A: APA42C_23160.
(6) D-Ribose 5-phosphate + D-Xylulose 5-phosphate <=> Sedoheptulose 7-phosphate + D-Glyceraldehyde 3-phosphate. Sedoheptulose 7-phosphate + D-Glyceraldehyde 3-phosphate <=> D-Ribose 5-phosphate + D-Xylulose 5-phosphate (R01641, EC 2.2.1.1). Catalysed by transketolase: APA42C_00390, APA42C_23110.
(7) Sedoheptulose 7-phosphate + D-Glyceraldehyde 3-phosphate <=> D-Erythrose 4-phosphate + D-Fructose 6-phosphate (R08575, EC 2.2.1.2). Catalysed by transaldolase / glucose-6-phosphate isomerase: APA42C_23120.
(8) D-Erythrose 4-phosphate + D-Xylulose 5-phosphate <=> D-Fructose 6-phosphate + D-Glyceraldehyde 3-phosphate. D-Fructose 6-phosphate + D-Glyceraldehyde 3-phosphate <=> D-Erythrose 4-phosphate + D-Xylulose 5-phosphate (R01067, EC 2.2.1.1). Catalysed by transketolase: APA42C_00390, APA42C_23110.
(9) D-Fructose 6-phosphate <=> alpha-D-Glucose 6-phosphate. alpha-D-Glucose 6-phosphate <=> D-Fructose 6-phosphate (R13199, EC 5.3.1.9). Catalysed by transaldolase / glucose-6-phosphate isomerase: APA42C_23120.
(10) alpha-D-Glucose 6-phosphate <=> beta-D-Glucose 6-phosphate (R02739, EC 5.3.1.9). Catalysed by transaldolase / glucose-6-phosphate isomerase: APA42C_23120.

Valine/isoleucine biosynthesis, pyruvate => valine / 2-oxobutanoate => isoleucine (module M00019, complete in this genome):
(1) Pyruvate <=> (S)-2-Acetolactate. (S)-2-Acetolactate + CO2 <=> 2 Pyruvate (R00226, EC 2.2.1.6). Catalysed by acetolactate synthase I/II/III large subunit: APA42C_03810, APA42C_19270; acetolactate synthase I/III small subunit: APA42C_19260.
(2) (S)-2-Acetolactate <=> 3-Hydroxy-3-methyl-2-oxobutanoic acid (R05071, EC 1.1.1.86). Catalysed by ketol-acid reductoisomerase: APA42C_19250.
(3) 3-Hydroxy-3-methyl-2-oxobutanoic acid => (R)-2,3-Dihydroxy-3-methylbutanoate. (R)-2,3-Dihydroxy-3-methylbutanoate + NADP+ <=> 3-Hydroxy-3-methyl-2-oxobutanoic acid + NADPH + H+ (R04440, EC 1.1.1.86). Catalysed by ketol-acid reductoisomerase: APA42C_19250.
  Alternative to steps 2-3: (S)-2-Acetolactate => (R)-2,3-Dihydroxy-3-methylbutanoate. (R)-2,3-Dihydroxy-3-methylbutanoate + NADP+ <=> (S)-2-Acetolactate + NADPH + H+ (R04439, EC 1.1.1.86). Catalysed by ketol-acid reductoisomerase: APA42C_19250.
(4) (R)-2,3-Dihydroxy-3-methylbutanoate <=> 3-Methyl-2-oxobutanoic acid. (R)-2,3-Dihydroxy-3-methylbutanoate <=> 3-Methyl-2-oxobutanoic acid + H2O (R04441, EC 4.2.1.9). Catalysed by dihydroxy-acid dehydratase: APA42C_24800.
(5) 3-Methyl-2-oxobutanoic acid <=> L-Valine. L-Valine + 2-Oxoglutarate <=> 3-Methyl-2-oxobutanoic acid + L-Glutamate (R01214, EC 2.6.1.42). Catalysed by branched-chain amino acid aminotransferase: APA42C_19460, APA42C_21420.
(6) New starting compound: 2-Oxobutanoate <=> (S)-2-Aceto-2-hydroxybutanoate. Pyruvate + 2-Oxobutanoate <=> (S)-2-Aceto-2-hydroxybutanoate + CO2 (R08648, EC 2.2.1.6). Catalysed by acetolactate synthase I/II/III large subunit: APA42C_03810, APA42C_19270; acetolactate synthase I/III small subunit: APA42C_19260.
(7) (S)-2-Aceto-2-hydroxybutanoate <=> (R)-3-Hydroxy-3-methyl-2-oxopentanoate (R05069, EC 1.1.1.86). Catalysed by ketol-acid reductoisomerase: APA42C_19250.
(8) (R)-3-Hydroxy-3-methyl-2-oxopentanoate => (R)-2,3-Dihydroxy-3-methylpentanoate. (R)-2,3-Dihydroxy-3-methylpentanoate + NADP+ <=> (R)-3-Hydroxy-3-methyl-2-oxopentanoate + NADPH + H+ (R05068, EC 1.1.1.86). Catalysed by ketol-acid reductoisomerase: APA42C_19250.
(9) (R)-2,3-Dihydroxy-3-methylpentanoate <=> (S)-3-Methyl-2-oxopentanoic acid. (R)-2,3-Dihydroxy-3-methylpentanoate <=> (S)-3-Methyl-2-oxopentanoic acid + H2O (R05070, EC 4.2.1.9). Catalysed by dihydroxy-acid dehydratase: APA42C_24800.
(10) (S)-3-Methyl-2-oxopentanoic acid <=> L-Isoleucine. L-Isoleucine + 2-Oxoglutarate <=> (S)-3-Methyl-2-oxopentanoic acid + L-Glutamate (R02199, EC 2.6.1.42). Catalysed by branched-chain amino acid aminotransferase: APA42C_19460, APA42C_21420.

De novo purine biosynthesis, PRPP + glutamine => IMP (module M00048, complete in this genome):
(1) 5-Phospho-alpha-D-ribose 1-diphosphate + L-Glutamine <=> 5-Phosphoribosylamine. 5-Phosphoribosylamine + Diphosphate + L-Glutamate <=> L-Glutamine + 5-Phospho-alpha-D-ribose 1-diphosphate + H2O (R01072, EC 2.4.2.14). Catalysed by amidophosphoribosyltransferase: APA42C_24520.
(2) 5-Phosphoribosylamine <=> 5'-Phosphoribosylglycinamide. ATP + 5-Phosphoribosylamine + Glycine <=> ADP + Orthophosphate + 5'-Phosphoribosylglycinamide (R04144, EC 6.3.4.13). Catalysed by phosphoribosylamine---glycine ligase: APA42C_00190.
(3) 5'-Phosphoribosylglycinamide <=> 5'-Phosphoribosyl-N-formylglycinamide. 10-Formyltetrahydrofolate + 5'-Phosphoribosylglycinamide <=> Tetrahydrofolate + 5'-Phosphoribosyl-N-formylglycinamide (R04325, EC 2.1.2.2). Catalysed by phosphoribosylglycinamide formyltransferase 1: APA42C_08770.
(4) 5'-Phosphoribosyl-N-formylglycinamide <=> 2-(Formamido)-N1-(5'-phosphoribosyl)acetamidine. ATP + 5'-Phosphoribosyl-N-formylglycinamide + L-Glutamine + H2O <=> ADP + Orthophosphate + 2-(Formamido)-N1-(5'-phosphoribosyl)acetamidine + L-Glutamate (R04463, EC 6.3.5.3). Catalysed by phosphoribosylformylglycinamidine synthase subunit PurS: purS (APA42C_12050); phosphoribosylformylglycinamidine synthase subunit PurQ / glutaminase: APA42C_12030; phosphoribosylformylglycinamidine synthase subunit PurL: APA42C_12020.
(5) 2-(Formamido)-N1-(5'-phosphoribosyl)acetamidine <=> Aminoimidazole ribotide. ATP + 2-(Formamido)-N1-(5'-phosphoribosyl)acetamidine <=> ADP + Orthophosphate + Aminoimidazole ribotide (R04208, EC 6.3.3.1). Catalysed by phosphoribosylformylglycinamidine cyclo-ligase: APA42C_08780.
(6) Aminoimidazole ribotide <=> 5-Carboxyamino-1-(5-phospho-D-ribosyl)imidazole. ATP + Aminoimidazole ribotide + HCO3- <=> ADP + Orthophosphate + 5-Carboxyamino-1-(5-phospho-D-ribosyl)imidazole (R07404, EC 6.3.4.18). Catalysed by 5-(carboxyamino)imidazole ribonucleotide synthase: APA42C_10480.
(7) 5-Carboxyamino-1-(5-phospho-D-ribosyl)imidazole <=> 1-(5-Phospho-D-ribosyl)-5-amino-4-imidazolecarboxylate (R07405, EC 5.4.99.18). Catalysed by 5-(carboxyamino)imidazole ribonucleotide mutase: APA42C_10490.
(8) 1-(5-Phospho-D-ribosyl)-5-amino-4-imidazolecarboxylate <=> 1-(5'-Phosphoribosyl)-5-amino-4-(N-succinocarboxamide)-imidazole. ATP + 1-(5-Phospho-D-ribosyl)-5-amino-4-imidazolecarboxylate + L-Aspartate <=> ADP + Orthophosphate + 1-(5'-Phosphoribosyl)-5-amino-4-(N-succinocarboxamide)-imidazole (R04591, EC 6.3.2.6). Catalysed by phosphoribosylaminoimidazole-succinocarboxamide synthase: APA42C_12060.
(9) 1-(5'-Phosphoribosyl)-5-amino-4-(N-succinocarboxamide)-imidazole <=> 1-(5'-Phosphoribosyl)-5-amino-4-imidazolecarboxamide. 1-(5'-Phosphoribosyl)-5-amino-4-(N-succinocarboxamide)-imidazole <=> Fumarate + 1-(5'-Phosphoribosyl)-5-amino-4-imidazolecarboxamide (R04559, EC 4.3.2.2). Catalysed by adenylosuccinate lyase: APA42C_12070.
(10) 1-(5'-Phosphoribosyl)-5-amino-4-imidazolecarboxamide <=> 1-(5'-Phosphoribosyl)-5-formamido-4-imidazolecarboxamide. 10-Formyltetrahydrofolate + 1-(5'-Phosphoribosyl)-5-amino-4-imidazolecarboxamide <=> Tetrahydrofolate + 1-(5'-Phosphoribosyl)-5-formamido-4-imidazolecarboxamide (R04560, EC 2.1.2.3). Catalysed by phosphoribosylaminoimidazolecarboxamide formyltransferase / IMP cyclohydrolase: APA42C_02950.
(11) 1-(5'-Phosphoribosyl)-5-formamido-4-imidazolecarboxamide <=> IMP. IMP + H2O <=> 1-(5'-Phosphoribosyl)-5-formamido-4-imidazolecarboxamide (R01127, EC 3.5.4.10). Catalysed by phosphoribosylaminoimidazolecarboxamide formyltransferase / IMP cyclohydrolase: APA42C_02950.

Histidine biosynthesis, PRPP => histidine (module M00026, complete in this genome):
(1) 5-Phospho-alpha-D-ribose 1-diphosphate <=> 1-(5-Phospho-D-ribosyl)-ATP. 1-(5-Phospho-D-ribosyl)-ATP + Diphosphate <=> ATP + 5-Phospho-alpha-D-ribose 1-diphosphate (R01071, EC 2.4.2.17). Catalysed by ATP phosphoribosyltransferase: APA42C_19880; ATP phosphoribosyltransferase regulatory subunit: APA42C_03150.
(2) 1-(5-Phospho-D-ribosyl)-ATP <=> Phosphoribosyl-AMP. 1-(5-Phospho-D-ribosyl)-ATP + H2O <=> Phosphoribosyl-AMP + Diphosphate (R04035, EC 3.6.1.31). Catalysed by phosphoribosyl-ATP pyrophosphohydrolase: APA42C_26560.
(3) Phosphoribosyl-AMP <=> 5-(5-Phospho-D-ribosylaminoformimino)-1-(5-phosphoribosyl)-imidazole-4-carboxamide. Phosphoribosyl-AMP + H2O <=> 5-(5-Phospho-D-ribosylaminoformimino)-1-(5-phosphoribosyl)-imidazole-4-carboxamide (R04037, EC 3.5.4.19). Catalysed by phosphoribosyl-AMP cyclohydrolase: APA42C_17380.
(4) 5-(5-Phospho-D-ribosylaminoformimino)-1-(5-phosphoribosyl)-imidazole-4-carboxamide <=> N-(5'-Phospho-D-1'-ribulosylformimino)-5-amino-1-(5''-phospho-D-ribosyl)-4-imidazolecarboxamide (R04640, EC 5.3.1.16). Catalysed by phosphoribosylformimino-5-aminoimidazole carboxamide ribotide isomerase: hisA (APA42C_26540).
(5) N-(5'-Phospho-D-1'-ribulosylformimino)-5-amino-1-(5''-phospho-D-ribosyl)-4-imidazolecarboxamide <=> D-erythro-1-(Imidazol-4-yl)glycerol 3-phosphate. N-(5'-Phospho-D-1'-ribulosylformimino)-5-amino-1-(5''-phospho-D-ribosyl)-4-imidazolecarboxamide + L-Glutamine <=> D-erythro-1-(Imidazol-4-yl)glycerol 3-phosphate + 1-(5'-Phosphoribosyl)-5-amino-4-imidazolecarboxamide + L-Glutamate (R04558, EC 4.3.2.10). Catalysed by imidazole glycerol-phosphate synthase subunit HisF: hisF (APA42C_26550); imidazole glycerol-phosphate synthase subunit HisH: APA42C_26530.
(6) D-erythro-1-(Imidazol-4-yl)glycerol 3-phosphate <=> 3-(Imidazol-4-yl)-2-oxopropyl phosphate. D-erythro-1-(Imidazol-4-yl)glycerol 3-phosphate <=> 3-(Imidazol-4-yl)-2-oxopropyl phosphate + H2O (R03457, EC 4.2.1.19). Catalysed by imidazoleglycerol-phosphate dehydratase: APA42C_26520.
(7) 3-(Imidazol-4-yl)-2-oxopropyl phosphate <=> L-Histidinol phosphate. L-Histidinol phosphate + 2-Oxoglutarate <=> 3-(Imidazol-4-yl)-2-oxopropyl phosphate + L-Glutamate (R03243, EC 2.6.1.9). Catalysed by histidinol-phosphate aminotransferase: APA42C_23090.
(8) L-Histidinol phosphate <=> L-Histidinol. L-Histidinol phosphate + H2O <=> L-Histidinol + Orthophosphate (R03013, EC 3.1.3.15). Catalysed by histidinol-phosphatase: APA42C_11900.
(9) L-Histidinol <=> L-Histidinal. L-Histidinol + NAD+ <=> L-Histidinal + NADH + H+ (R03012, EC 1.1.1.23). Catalysed by histidinol dehydrogenase: APA42C_19890.
(10) L-Histidinal <=> L-Histidine. L-Histidinal + H2O + NAD+ <=> L-Histidine + NADH + H+ (R01163, EC 1.1.1.23). Catalysed by histidinol dehydrogenase: APA42C_19890.

Lysine biosynthesis, succinyl-DAP pathway, aspartate => lysine (module M00016, complete in this genome):
(1) L-Aspartate <=> 4-Phospho-L-aspartate. ATP + L-Aspartate <=> ADP + 4-Phospho-L-aspartate (R00480, EC 2.7.2.4). Catalysed by aspartate kinase: APA42C_11270.
(2) 4-Phospho-L-aspartate <=> L-Aspartate 4-semialdehyde. L-Aspartate 4-semialdehyde + Orthophosphate + NADP+ <=> 4-Phospho-L-aspartate + NADPH + H+ (R02291, EC 1.2.1.11). Catalysed by aspartate-semialdehyde dehydrogenase: APA42C_00300.
(3) L-Aspartate 4-semialdehyde <=> (2S,4S)-4-Hydroxy-2,3,4,5-tetrahydrodipicolinate. L-Aspartate 4-semialdehyde + Pyruvate <=> (2S,4S)-4-Hydroxy-2,3,4,5-tetrahydrodipicolinate + H2O (R10147, EC 4.3.3.7). Catalysed by 4-hydroxy-tetrahydrodipicolinate synthase: APA42C_11860.
(4) (2S,4S)-4-Hydroxy-2,3,4,5-tetrahydrodipicolinate <=> 2,3,4,5-Tetrahydrodipicolinate. 2,3,4,5-Tetrahydrodipicolinate + NAD+ + H2O <=> (2S,4S)-4-Hydroxy-2,3,4,5-tetrahydrodipicolinate + NADH + H+ (R04198, EC 1.17.1.8). Catalysed by 4-hydroxy-tetrahydrodipicolinate reductase: APA42C_02920. Alternatively: 2,3,4,5-Tetrahydrodipicolinate + NADP+ + H2O <=> (2S,4S)-4-Hydroxy-2,3,4,5-tetrahydrodipicolinate + NADPH + H+ (R04199, EC 1.17.1.8). Catalysed by 4-hydroxy-tetrahydrodipicolinate reductase: APA42C_02920.
(5) 2,3,4,5-Tetrahydrodipicolinate <=> N-Succinyl-2-L-amino-6-oxoheptanedioate. Succinyl-CoA + 2,3,4,5-Tetrahydrodipicolinate + H2O <=> CoA + N-Succinyl-2-L-amino-6-oxoheptanedioate (R04365, EC 2.3.1.117). Catalysed by 2,3,4,5-tetrahydropyridine-2,6-dicarboxylate N-succinyltransferase: APA42C_06690.
(6) N-Succinyl-2-L-amino-6-oxoheptanedioate <=> N-Succinyl-LL-2,6-diaminoheptanedioate. N-Succinyl-LL-2,6-diaminoheptanedioate + 2-Oxoglutarate <=> N-Succinyl-2-L-amino-6-oxoheptanedioate + L-Glutamate (R04475, EC 2.6.1.17). Catalysed by acetylornithine/N-succinyldiaminopimelate aminotransferase: APA42C_07300; N-succinyldiaminopimelate aminotransferase: APA42C_06290.
(7) N-Succinyl-LL-2,6-diaminoheptanedioate <=> LL-2,6-Diaminoheptanedioate. N-Succinyl-LL-2,6-diaminoheptanedioate + H2O <=> Succinate + LL-2,6-Diaminoheptanedioate (R02734, EC 3.5.1.18). Catalysed by succinyl-diaminopimelate desuccinylase: APA42C_06700.
(8) LL-2,6-Diaminoheptanedioate <=> meso-2,6-Diaminoheptanedioate (R02735, EC 5.1.1.7). Catalysed by diaminopimelate epimerase: APA42C_24660.
(9) meso-2,6-Diaminoheptanedioate <=> L-Lysine. meso-2,6-Diaminoheptanedioate <=> L-Lysine + CO2 (R00451, EC 4.1.1.20). Catalysed by diaminopimelate decarboxylase: APA42C_08630.

Cobalamin biosynthesis, cobyrinate a,c-diamide => cobalamin (module M00122, complete in this genome):
(1) Cob(II)yrinate a,c diamide <=> Adenosyl cobyrinate a,c diamide. 2 ATP + 2 Cob(II)yrinate a,c diamide + [Reduced NADPH---hemoprotein reductase] <=> 2 Triphosphate + 2 Adenosyl cobyrinate a,c diamide + [Oxidized NADPH---hemoprotein reductase] (R12184, EC 2.5.1.17). Catalysed by cob(I)alamin adenosyltransferase: APA42C_07140; cob(I)alamin adenosyltransferase: cobOP (APA42C_22490).
(2) Adenosyl cobyrinate a,c diamide <=> Adenosyl cobyrinate hexaamide. Adenosyl cobyrinate a,c diamide + 4 L-Glutamine + 4 ATP + 4 H2O <=> Adenosyl cobyrinate hexaamide + 4 L-Glutamate + 4 Orthophosphate + 4 ADP (R05225, EC 6.3.5.10). Catalysed by adenosylcobyric acid synthase: cobQ (APA42C_22480).
(3) Adenosyl cobyrinate hexaamide <=> Adenosyl cobinamide. ATP + Adenosyl cobyrinate hexaamide + (R)-1-Aminopropan-2-ol <=> ADP + Orthophosphate + Adenosyl cobinamide (R07302, EC 6.3.1.10). Catalysed by cobalamin biosynthesis protein CobC: APA42C_22460; adenosylcobinamide-phosphate synthase: cobD_cbiB (APA42C_22450).
(4) Adenosyl cobinamide <=> Adenosyl cobinamide phosphate. Adenosyl cobinamide + ATP <=> Adenosyl cobinamide phosphate + ADP (R05221, EC 2.7.1.156). Catalysed by adenosylcobinamide kinase / adenosylcobinamide-phosphate guanylyltransferase: cobP (APA42C_22420). Alternatively: Adenosyl cobinamide + GTP <=> Adenosyl cobinamide phosphate + GDP (R06558, EC 2.7.1.156). Catalysed by adenosylcobinamide kinase / adenosylcobinamide-phosphate guanylyltransferase: cobP.
  Alternative to steps 3-4: Adenosyl cobyrinate hexaamide <=> Adenosyl cobinamide phosphate. Adenosyl cobyrinate hexaamide + D-1-Aminopropan-2-ol O-phosphate + ATP <=> Adenosyl cobinamide phosphate + ADP + Orthophosphate (R06529, EC 6.3.1.10). Catalysed by cobalamin biosynthesis protein CobC: APA42C_22460; adenosylcobinamide-phosphate synthase: cobD_cbiB.
(5) Adenosyl cobinamide phosphate <=> Adenosine-GDP-cobinamide. Adenosyl cobinamide phosphate + GTP <=> Adenosine-GDP-cobinamide + Diphosphate (R05222, EC 2.7.7.62). Catalysed by adenosylcobinamide kinase / adenosylcobinamide-phosphate guanylyltransferase: cobP.
(6) New starting compound: Dimethylbenzimidazole <=> N1-(5-Phospho-alpha-D-ribosyl)-5,6-dimethylbenzimidazole. Nicotinate D-ribonucleotide + Dimethylbenzimidazole <=> Nicotinate + N1-(5-Phospho-alpha-D-ribosyl)-5,6-dimethylbenzimidazole + H+ (R04148, EC 2.4.2.21). Catalysed by nicotinate-nucleotide--dimethylbenzimidazole phosphoribosyltransferase: APA42C_22430.
(7) N1-(5-Phospho-alpha-D-ribosyl)-5,6-dimethylbenzimidazole <=> alpha-Ribazole. N1-(5-Phospho-alpha-D-ribosyl)-5,6-dimethylbenzimidazole + H2O <=> alpha-Ribazole + Orthophosphate (R04594, EC 3.1.3.73). Catalysed by alpha-ribazole phosphatase: APA42C_22500, APA42C_25880.
(8) Adenosine-GDP-cobinamide + alpha-Ribazole <=> Cobamide coenzyme. Cobamide coenzyme + GMP <=> Adenosine-GDP-cobinamide + alpha-Ribazole (R05223, EC 2.7.8.26). Catalysed by adenosylcobinamide-GDP ribazoletransferase: APA42C_22440.

Pimeloyl-ACP biosynthesis, BioC-BioH pathway, malonyl-ACP => pimeloyl-ACP (module M00572, complete in this genome):
(1) Malonyl-[acyl-carrier protein] <=> Malonyl-[acp] methyl ester. Reaction R09543. No gene is listed for this step.
(2) Malonyl-[acp] methyl ester <=> 3-Ketoglutaryl-[acp] methyl ester. Malonyl-[acp] methyl ester + Malonyl-[acyl-carrier protein] <=> 3-Ketoglutaryl-[acp] methyl ester + CO2 + Acyl-carrier protein (R10115, EC 2.3.1.179). Catalysed by 3-oxoacyl-[acyl-carrier-protein] synthase II: APA42C_11730.
(3) 3-Ketoglutaryl-[acp] methyl ester <=> 3-Hydroxyglutaryl-[acp] methyl ester. 3-Ketoglutaryl-[acp] methyl ester + NADPH + H+ <=> 3-Hydroxyglutaryl-[acp] methyl ester + NADP+ (R10116, EC 1.1.1.100). Catalysed by 3-oxoacyl-[acyl-carrier protein] reductase: APA42C_03300, APA42C_05720, APA42C_11750, APA42C_22030.
(4) 3-Hydroxyglutaryl-[acp] methyl ester <=> Enoylglutaryl-[acp] methyl ester. 3-Hydroxyglutaryl-[acp] methyl ester <=> Enoylglutaryl-[acp] methyl ester + H2O (R10117, EC 4.2.1.59). Catalysed by 3-hydroxyacyl-[acyl-carrier-protein] dehydratase: fabZ.
(5) Enoylglutaryl-[acp] methyl ester <=> Glutaryl-[acp] methyl ester. Enoylglutaryl-[acp] methyl ester + NADPH + H+ <=> Glutaryl-[acp] methyl ester + NADP+ (R10118, EC 1.3.1.10). Catalysed by enoyl-[acyl-carrier protein] reductase I: APA42C_11520.
(6) Glutaryl-[acp] methyl ester <=> 3-Ketopimeloyl-[acp] methyl ester. Glutaryl-[acp] methyl ester + Malonyl-[acyl-carrier protein] <=> 3-Ketopimeloyl-[acp] methyl ester + CO2 + Acyl-carrier protein (R10119, EC 2.3.1.179). Catalysed by 3-oxoacyl-[acyl-carrier-protein] synthase II: APA42C_11730.
